One subsystem of Aquificota (hariszaf/metabolic_toy_model), a genome-scale metabolic model of an organism or community that the file does not name: 3 reactions and 2 genes.
The model file names no subsystems; reactions are grouped by the subsystem or pathway that their identifiers have in BiGG, VMH, KEGG or MetaCyc, so a group may be only a fragment of its pathway.

reaction | equation | compartment | EC | gene rule | PMID
glutarate-semialdehyde:NAD+ oxidoreductase | H2O + NAD + 5-Oxopentanoate => NADH + 2 H+ + Glutarate | cytosol | 1.2.1.20 | AAC06525 | -
L-Lysine 2,3-aminomutase | L-Lysine <=> L-beta-Lysine | cytosol | 5.4.3.2 | AAC06722 | -
6-Amino-2-oxohexanoate cyclation | 2-Oxo-6-aminocaproate => H2O + H+ + delta1-Piperideine-2-carboxylate | cytosol | - | - | -

Subsystem: Lysine degradation